Lactobacillus paracasei subsp. paracasei ATCC 25302 (Tjmoutinho/Lactobacillus): Taurine and hypotaurine metabolism
Organism: Lacticaseibacillus paracasei subsp. paracasei ATCC 25302 = DSM 5622 = JCM 8130
3 reactions and 4 genes.
The model file names no subsystems; reactions are grouped by the subsystem or pathway that their identifiers have in BiGG, VMH, KEGG or MetaCyc, so a group may be only a fragment of its pathway.

- ATP + Acetate <-> ADP + Acetylphosphate in the cytosol. ATP:acetate phosphotransferase (EC 2.7.2.1, 2.7.2.15), encoded by 525337_._3_._peg_._1615 or 525337_._3_._peg_._1707.
- Phosphate + Acetyl-CoA <-> CoA + Acetylphosphate in the cytosol. acetyl-CoA:phosphate acetyltransferase (EC 2.3.1.8), encoded by 525337_._3_._peg_._455.
- L-Arginine + Taurine <-> Ornithine + Taurocyamine in the cytosol. L-arginine:taurine amidinotransferase (EC 2.1.4.1), encoded by 525337_._3_._peg_._2091.